Phosphonate and phosphinate metabolism in Escherichia coli (strain UTI89 / UPEC)
Subsystem of Path2Models BMID000000141092, a genome-scale metabolic model of Escherichia coli (strain UTI89 / UPEC). It holds 6 reactions and 9 genes.
The model assigns no subsystems; reactions are grouped by the KEGG pathway of their KEGG reaction, so a group may be only a fragment of its pathway. Arrows are two-way because the pipeline did not curate directions.

reaction | equation | compartment | EC | gene rule | PMID
Phosphonoacetate phosphonohydrolase | H2O + hydrogen phosphonatoacetate(2-) <=> H(+) + acetate + phosphate | intracellular | 3.11.1.2 | UTI89_C4702 | -
acetyl-CoA:demethylphosphinothricin N-acetyltransferase | H(+) + CoA + N-acetyl demethylphosphinothricin <=> acetyl-CoA(4-) + demethyl-phosphinothricin | intracellular | 2.3.1.- | UTI89_C1668 | -
RXN0-6732.c | H(+) + methylphosphonate + ATP <=> alpha-D-ribose 1-methylphosphonate 5-triphosphate + adenine | intracellular | 2.7.8.37 | UTI89_C4691 or UTI89_C4694 or UTI89_C4695 or UTI89_C4696 | -
RXN0-6733.c | 2 H(+) + diphosphate(3-) + alpha-D-ribose 1-methylphosphonate 5-phosphate <=> alpha-D-ribose 1-methylphosphonate 5-triphosphate + H2O | intracellular | 3.6.1.63 | UTI89_C4690 | -
alpha-D-Ribose 1-methylphosphonate 5-phosphate <=> alpha-D-Ribose-1,2-cyclic-phosphate-5-phosphate + Methane | alpha-D-ribose 1-methylphosphonate 5-phosphate <=> kegg_C20440 + methane | intracellular | 4.7.1.1 | UTI89_C4693 | -
alpha-D-Ribose-1,2-cyclic-phosphate-5-phosphate + H2O <=> D-Ribose 1,5-bisphosphate | kegg_C20440 + H2O <=> alpha-D-ribose 1,5-bisphosphate | intracellular | 3.1.4.55 | UTI89_C4687 | -